One subsystem of AGORA 1.03 Aeromonas jandaei Riv2, a genome-scale metabolic model of Aeromonas jandaei Riv2: 22 reactions and 24 genes.

1. Aconitase, EC 4.2.1.3
   Citrate <-> Isocitrate  (cytosol)
   Genes: unknown gene and g.239699.CDS.3766 and unknown gene and g.239699.CDS.3766 and unknown gene

2. aconitase (half-reaction B, Isocitrate hydro-lyase), EC 4.2.1.3
   cis-Aconitate + H2O <-> Isocitrate  (cytosol)
   Genes: g.239699.CDS.3766 or (g.239699.CDS.3766 and unknown gene)

3. isocitrate dehydrogenase NAD, EC 1.1.1.286, 1.1.1.41
   Isocitrate + NAD+ <-> 2-Oxoglutarate + CO2 + NADH  (cytosol)
   Genes: g.239699.CDS.821

4. 2-oxoglutarate dehydrogenase
   2-Oxoglutarate + H+ + Thiamine diphosphate -> 3-Carboxy-1-hydroxypropyl-ThPP + CO2  (cytosol)
   Genes: g.239699.CDS.3915

5. 3-Carboxy-1-hydroxypropyl-ThPP:lipoamide
   3-Carboxy-1-hydroxypropyl-ThPP + lipoamide <-> S-Succinyldihydrolipoamide + Thiamine diphosphate  (cytosol)
   Genes: g.239699.CDS.3915

6. Isocitrate lyase, EC 4.1.3.1
   Isocitrate -> glyoxylate + Succinate  (cytosol)
   Genes: g.239699.CDS.2312

7. succinate dehydrogenase, EC 1.3.5.1
   FAD + Succinate <-> FADH2 + Fumarate  (cytosol)
   Genes: g.239699.CDS.3421 or g.239699.CDS.3491 or ((g.239699.CDS.3794 or g.239699.CDS.2547) and (g.239699.CDS.2273 or g.239699.CDS.3613) and unknown gene) or g.239699.CDS.2568 or g.239699.CDS.2689

8. fumarate reductase
   Fumarate + Menaquinol 8 -> Menaquinone 8 + Succinate  (cytosol)
   Genes: (g.239699.CDS.2273 or g.239699.CDS.3613) or (g.239699.CDS.2689 and unknown genes and g.239699.CDS.2568 and g.239699.CDS.3421 and g.239699.CDS.3491) or ((g.239699.CDS.3613 or g.239699.CDS.2273) and (g.239699.CDS.3794 or g.239699.CDS.2547))

9. succinate dehydrogenase (irreversible)
   Ubiquinone-8 + Succinate -> Fumarate + Ubiquinol-8  (cytosol)
   Genes: (g.239699.CDS.3613 or g.239699.CDS.2273) or (g.239699.CDS.2568 and g.239699.CDS.3421 and g.239699.CDS.3491 and g.239699.CDS.2689 and unknown genes or ((g.239699.CDS.3613 or g.239699.CDS.2273) and (g.239699.CDS.2547 or g.239699.CDS.3794))

10. fumarate reductase, EC 1.3.99.1
   2-Demethylmenaquinol 8 + Fumarate -> 2-Demethylmenaquinone 8 + Succinate  (cytosol)
   Genes: (g.239699.CDS.2273 or g.239699.CDS.3613) or (g.239699.CDS.3491 and g.239699.CDS.3421 and g.239699.CDS.2568 and unknown genes and g.239699.CDS.2689) or ((g.239699.CDS.3794 or g.239699.CDS.2547) and (g.239699.CDS.2273 or g.239699.CDS.3613))

11. succinyl-CoA synthetase (ADP-forming), EC 6.2.1.5
   ATP + CoA + Succinate <-> ADP + phosphate + Succinyl-CoA  (cytosol)
   Genes: g.239699.CDS.3263 and g.239699.CDS.3458

12. succinyl-CoA:enzyme N6-(dihydrolipoyl)lysine S-succinyltransferase, irreversible
   dihydrolipoamide + Succinyl-CoA -> S-Succinyldihydrolipoamide + CoA  (cytosol)
   Genes: g.239699.CDS.3091

13. fumarate reductase
   Fumarate + Ubiquinol-8 -> Ubiquinone-8 + Succinate  (cytosol)

14. Fumarase, EC 4.2.1.2
   Fumarate + H2O <-> (S)-malate(2-)  (cytosol)
   Genes: g.239699.CDS.19

15. Malate Dehydrogenase, EC 1.1.1.299, 1.1.1.37
   (S)-malate(2-) + NAD+ <-> H+ + NADH + Oxaloacetate  (cytosol)
   Genes: g.239699.CDS.1000 or g.239699.CDS.1000

16. ITP oxaloacetate carboxy lyase adding ITP phosphoenolpyruvate forming, irreversible
   ITP(3-) + Oxaloacetate -> CO2 + IDP(3-) + Phosphoenolpyruvate  (cytosol)
   Genes: g.239699.CDS.3816

17. Oxaloacetate synthase, reversible
   Citrate + CoA + H+ <-> Acetyl-CoA + H2O + Oxaloacetate  (cytosol)
   Genes: g.239699.CDS.3262 or g.239699.CDS.3490

18. phosphoenolpyruvate carboxykinase, EC 4.1.1.49
   ATP + Oxaloacetate -> ADP + CO2 + Phosphoenolpyruvate  (cytosol)
   Genes: g.239699.CDS.2148

19. malic enzyme (NAD), EC 1.1.1.38, 1.1.1.39
   (S)-malate(2-) + NAD+ -> CO2 + NADH + pyruvate  (cytosol)
   Genes: g.239699.CDS.299 or g.239699.CDS.1025 or g.239699.CDS.764

20. aconitase (half-reaction A, Citrate hydro-lyase), EC 4.2.1.3
   Citrate <-> cis-Aconitate + H2O  (cytosol)
   Genes: g.239699.CDS.3766 or (unknown gene and g.239699.CDS.3766)

21. Citrate Lyase, EC 4.1.3.6
   Citrate -> acetate + Oxaloacetate  (cytosol)

22. succinate dehyrdogenase
   FADH2 + Ubiquinone-8 <-> FAD + Ubiquinol-8  (cytosol)
   Genes: ((g.239699.CDS.2547 or g.239699.CDS.3794) and (g.239699.CDS.3613 or g.239699.CDS.2273)) or g.239699.CDS.3421 or g.239699.CDS.3491

Subsystem: Citric acid cycle